filtered-Reactions.tbl (DriesClose/Validation-PaRMMoSaHN): hydrogen sulfide biosynthesis II (mammalian)
Organism: an organism or community that the file does not name
8 reactions and 4 genes.

reaction | equation | compartment | EC | gene rule | PMID
rxn00949_c0: L-homocysteine hydrogen-sulfide-lyase (deaminating; 2-oxobutanoate-forming) | H2O + Homocysteine => H+ + NH3 + 2-Oxobutyrate + H2S | cytosol | 4.4.1.2 | OCPOBL_12685 or OCPOBL_19715 | -
rxn05909_c0: L-serine hydro-lyase (adding hydrogen sulfide, L-cysteine-forming) | H+ + L-Serine + H2S <=> H2O + L-Cysteine | cytosol | 4.2.1.22, 4.2.1.21 | OCPOBL_12690 or OCPOBL_17440 | -
rxn00566_c0: L-Cysteine hydrogen-sulfide-lyase (deaminating; pyruvate-forming) | H2O + L-Cysteine => Pyruvate + H+ + NH3 + H2S | cytosol | 4.4.1.1, 4.2.1.15 | OCPOBL_12685 or OCPOBL_19715 | -
rxn14246_c0: L-homocysteine hydrogen-sulfide-lyase | Homocysteine <=> H+ + H2S + 2-Aminobut-2-enoate | cytosol | 4.4.1.2 | OCPOBL_12685 or OCPOBL_19715 | -
rxn14167_c0: 2-Aminobut-2-enoate aminohydrolase (spontaneous) | H2O + 2-Aminobut-2-enoate => NH3 + 2-Oxobutyrate | cytosol | 4.4.1.2 | OCPOBL_12685 or OCPOBL_19715 | -
rxn00953_c0: L-Serine hydro-lyase (adding homocysteine) | L-Serine + Homocysteine <=> H2O + Cystathionine | cytosol | 4.2.1.22, 4.2.1.21 | OCPOBL_12690 or OCPOBL_17440 | -
rxn03380_c0: L-Serine hydro-lyase (adding homocysteine) | L-Serine + Selenohomocysteine <=> H2O + Selenocystathionine | cytosol | 4.2.1.22, 4.2.1.21 | OCPOBL_12690 or OCPOBL_17440 | -
rxn15167_c0: L-serine hydro-lyase (adding homocysteine; L-cystathionine-forming) | L-Serine + Homocysteine <=> H2O + (2R)-2-azaniumyl-4-{[(2R)-2-azaniumyl-2-carboxylatoethyl]sulfanyl}butanoate | cytosol | 4.2.1.22, 4.2.1.21 | OCPOBL_12690 or OCPOBL_17440 | -

Genes: OCPOBL_12685, OCPOBL_19715, OCPOBL_12690, OCPOBL_17440